Cofactor and Prosthetic Group Metabolism in an organism or community that the file does not name
Subsystem of GCF_916862475 (apachecolab/GEM-Generation-Pipeline), a genome-scale metabolic model of an organism or community that the file does not name. It holds 7 reactions and 10 genes.
The model file names no subsystems; reactions are grouped by the subsystem or pathway that their identifiers have in BiGG, VMH, KEGG or MetaCyc, so a group may be only a fragment of its pathway.

- ATP + GTP -> AMP + Guanosine 3'-diphosphate 5'-triphosphate + H+ in the cytosol. ATP:GTP 3'-diphosphotransferase (EC 2.7.6.5), encoded by WP_228941715.1. Rhea 22088, 22089; KEGG R00429; MetaNetX MNXR100457.
- 6-hydroxymethyl dihydropterin + ATP -> 6-hydroxymethyl-dihydropterin pyrophosphate + AMP + H+ in the cytosol. 6-hydroxymethyl-dihydropterin pyrophosphokinase, encoded by WP_228941600.1.
- Fe2+ + Staphyloferrin A <-> Iron bound extracellular staphyloferrin A in the extracellular space. Staphyloferrin A Mediated Iron Acquisition, encoded by WP_228942977.1 and WP_228943178.1.
- Fe2+ + Staphyloferrin B <-> Iron bound extracellular staphyloferrin B in the extracellular space. Staphyloferrin B Mediated Iron Acquisition, encoded by WP_228942977.1 and WP_228943178.1.
- Hydrogen peroxide + Reduced thioredoxin -> 2 H2O + Oxidized thioredoxin in the cytosol. Hydrogen peroxide reductase (thioredoxin) (EC 1.11.1.15, 1.11.1.16), encoded by WP_056863671.1 or WP_056903857.1 or WP_165699054.1 or WP_228941367.1 or WP_228943347.1 or (WP_056863671.1 and WP_165699054.1) or (WP_056863671.1 and WP_228941367.1). MetaNetX MNXR104815.
- N-Lipoyl gcvh-L protein + Nicotinamide adenine dinucleotide -> N-Lipoyl ADP-ribose gcvh-L protein + Nicotinamide in the cytosol. GcvH-L complex ADP ribosylation, no gene assigned.
- N-Lipoyl ADP-ribose gcvh-L protein + H2O -> ADPribose + N-Lipoyl gcvh-L protein + H+ in the cytosol. GcvH-L complex reverse ADP ribosylation, encoded by WP_056864763.1.